Thiamine metabolism in Burkholderia pseudomallei 1026b
Subsystem of Path2Models BMID000000142721, a genome-scale metabolic model of Burkholderia pseudomallei 1026b. It holds 11 reactions and 16 genes.
The model assigns no subsystems; reactions are grouped by the KEGG pathway of their KEGG reaction, so a group may be only a fragment of its pathway. Arrows are two-way because the pipeline did not curate directions.

- H2O + Thiamine <=> H(+) + 4-amino-5-hydroxymethyl-2-methylpyrimidine + 5-(2-hydroxyethyl)-4-methylthiazole in the intracellular. Thiamin hydrolase (EC 3.5.99.2), encoded by BP1026B_I0180.
- 4-amino-5-hydroxymethyl-2-methylpyrimidine <=> 5-amino-1-(5-phosphonato-D-ribosyl)imidazol-3-ium in the intracellular. R03472, encoded by BP1026B_I2256.
- H(+) + ADP + 4-amino-2-methyl-5-phosphonatomethylpyrimidine(2-) <=> ATP + 4-amino-5-hydroxymethyl-2-methylpyrimidine in the intracellular. ATP:4-amino-5-hydroxymethyl-2-methylpyrimidine 5-phosphotransferase (EC 2.7.1.49), encoded by BP1026B_I0623 or BP1026B_I1215 or BP1026B_II1164.
- H(+) + ADP + 4-methyl-5-(2-phosphonatooxyethyl)thiazole(2-) <=> ATP + 5-(2-hydroxyethyl)-4-methylthiazole in the intracellular. ATP:4-methyl-5-(2-hydroxyethyl)-thiazole 2-phosphotransferase (EC 2.7.1.50), encoded by BP1026B_II1199.
- 2-iminoacetate <=> glycine in the intracellular. glycine oxidase (EC 1.4.3.19), encoded by BP1026B_I3383.
- L-cysteine zwitterion + [Enzyme]-cysteine <=> L-alanine zwitterion + [Enzyme]-S-sulfanylcysteine in the intracellular. L-cysteine:[ThiI] sulfurtransferase (EC 2.8.1.7), encoded by BP1026B_I0953 or BP1026B_I1041 or BP1026B_II1426 or BP1026B_II2283.
- 2-Methyl-4-amino-5-hydroxymethylpyrimidine diphosphate + ADP <=> ATP + 4-amino-2-methyl-5-phosphonatomethylpyrimidine(2-) in the intracellular. ATP:4-amino-2-methyl-5-phosphomethylpyrimidine phosphotransferase (EC 2.7.4.7), encoded by BP1026B_I0623 or BP1026B_I1215 or BP1026B_II1164.
- H(+) + 2-Methyl-4-amino-5-hydroxymethylpyrimidine diphosphate + 4-methyl-5-(2-phosphonatooxyethyl)thiazole(2-) <=> diphosphate(3-) + thiamine(1+) monophosphate(2-) in the intracellular. 2-methyl-4-amino-5-hydroxymethylpyrimidine-diphosphate:4-methyl-5-(2-phosphoethyl)-thiazole 2-methyl-4-aminopyridine-5-methenyltransferase (EC 2.5.1.3), encoded by BP1026B_I3380 or BP1026B_II1287 or BP1026B_II1926.
- ATP + thiamine(1+) monophosphate(2-) <=> ADP + Thiamine diphosphate in the intracellular. ATP:thiamin-phosphate phosphotransferase (EC 2.7.4.16), encoded by BP1026B_I0349.
- H2O + Thiamine diphosphate <=> H(+) + thiamine(1+) monophosphate(2-) + phosphate in the intracellular. Thiamin diphosphate phosphohydrolase (EC 3.6.1.15), encoded by BP1026B_I0349.
- H(+) + pyruvate + D-glyceraldehyde 3-phosphate <=> CO(2) + 1-deoxy-D-xylulose 5-phosphate(2-) in the intracellular. 1-Deoxy-D-xylulose-5-phosphate pyruvate-lyase (carboxylating) (EC 2.2.1.7), encoded by BP1026B_II1889.

Genes: BP1026B_I0349, BP1026B_I0180, BP1026B_I3383, BP1026B_I0953, BP1026B_I1041, BP1026B_II1426, BP1026B_II2283, BP1026B_I2256, BP1026B_II1199, BP1026B_I0623, BP1026B_I1215, BP1026B_II1164, BP1026B_I3380, BP1026B_II1287, BP1026B_II1926, BP1026B_II1889